A KEGG organism pathway
Organism: Prochlorococcus marinus subsp. pastoris CCMP1986 (Prokaryotes > Bacteria > Cyanobacteriota > Prochlorococcus)
The steps and any description are KEGG's general ones. This genome's genes are matched to them by orthology.

[Reaction sequence 1 (genes listed for only part of it)]
1. Pyruvate => (R)-2-Methylmalate. Reaction R07399. No gene is listed for this step.
2. (R)-2-Methylmalate <=> 2-Methylmaleate. (R)-2-Methylmalate <=> 2-Methylmaleate + H2O (R03896, EC 4.2.1.35). Catalysed by 3-isopropylmalate/(R)-2-methylmalate dehydratase large subunit: leuC (PMM0256); 3-isopropylmalate/(R)-2-methylmalate dehydratase small subunit: leuD (PMM0255).
3. 2-Methylmaleate <=> D-erythro-3-Methylmalate. 2-Methylmaleate + H2O <=> D-erythro-3-Methylmalate (R03898, EC 4.2.1.35). Catalysed by 3-isopropylmalate/(R)-2-methylmalate dehydratase large subunit: leuC; 3-isopropylmalate/(R)-2-methylmalate dehydratase small subunit: leuD.
4. D-erythro-3-Methylmalate <=> 2-Oxobutanoate. 2-Oxobutanoate + CO2 + NADH + H+ <=> D-erythro-3-Methylmalate + NAD+ (R00994, EC 1.1.1.85). Catalysed by 3-isopropylmalate dehydrogenase: leuB (PMM0786).

[Further reactions]
* Pyruvate => (S)-2-Acetolactate. (S)-2-Acetolactate + CO2 <=> 2 Pyruvate (R00226, EC 2.2.1.6). Catalysed by acetolactate synthase I/II/III large subunit: ilvH (PMM0526); acetolactate synthase I/III small subunit: ilvH (PMM1154).

The pathway described above: C5-Branched dibasic acid metabolism - Prochlorococcus marinus subsp. pastoris CCMP1986
KEGG pathway pmm00660
Class: Metabolism > Carbohydrate metabolism
